One subsystem of universe_draft (cdanielmachado/carveme), a genome-scale metabolic model of an organism or community that the file does not name: 20 reactions.
The model file names no subsystems; reactions are grouped by the subsystem or pathway that their identifiers have in BiGG, VMH, KEGG or MetaCyc, so a group may be only a fragment of its pathway.

- H2O + 3hpcoa c ⇌ 3-Hydroxypropanoate + Coenzyme A + H+ in the cytosol. 3-hydroxyisobutyryl-CoA hydrolase (EC 3.1.2.4), no gene assigned.
- 5-Methylthioadenosine + H+ + Spermine ⇌ S-Adenosylmethioninamine + Spermidine in the chloroplast. S-adenosylmethioninamine:spermidine 3-aminopropyltransferase (EC 2.5.1.22), no gene assigned.
- H2O + O2 + Spermidine ⇌ 1 3 Diaminopropane + 4-Aminobutanal + Hydrogen peroxide in the chloroplast. Spermidine dehydrogenase, no gene assigned.
- 1 3 Diaminopropane + H2O + O2 ⇌ Beta-Aminopropion aldehyde + Hydrogen peroxide + Ammonium in the chloroplast. Primary-amine oxidase, no gene assigned.
- Beta-Aminopropion aldehyde + H2O + Nicotinamide adenine dinucleotide ⇌ Beta-Alanine + 2 H+ + Nicotinamide adenine dinucleotide - reduced in the chloroplast. 3-aminopropanal:NAD+ oxidoreductase, no gene assigned.
- Carn c + H2O ⇌ Beta-Alanine + L-Histidine in the chloroplast. Histidine dipeptidase, no gene assigned.
- H2O + Anserine ⇌ Beta-Alanine + N pai Methyl L histidine in the cytosol. Beta-Alanine dipeptidase (EC 3.4.13.5), no gene assigned.
- Beta-Alanine + Pyruvate ⇌ L-Alanine + Malonate semialdehyde in the cytosol. B alanine pyruvate aminotransferase (EC 2.6.1.18), no gene assigned.
- H2O + Nicotinamide adenine dinucleotide + Beta-Aminopropion aldehyde ⇌ Beta-Alanine + 2 H+ + Nicotinamide adenine dinucleotide - reduced in the cytosol. Beta-Aminopropion aldehyde NAD+ oxidoreductase, no gene assigned.
- Beta-Alanine + ATP + L-Histidine ⇌ ADP + H+ + Phosphate + Carn c in the cytosol. Carnosine synthase, no gene assigned.
- H2O + Carn c ⇌ Beta-Alanine + L-Histidine in the cytosol. NBAHH ir, no gene assigned.
- Beta-Alanine + ATP + L-Histidine ⇌ AMP + H+ + Diphosphate + Carn c in the cytosol. L-Histidine:beta-alanine ligase (AMP-forming) Alanine and aspartate metabolism / Histidine metabolism / beta-Alanine metabolism EC:6.3.2.11, no gene assigned.
- H2O + Homocarnosine ⇌ 4-Aminobutanoate + L-Histidine in the cytosol. Alpha-Aminobutyryl histidine hydrolase Urea cycle and metabolism of amino groups EC:3.4.13.3 (EC 3.4.13.18, 3.4.13.20), no gene assigned.
- H2O + Nicotinamide adenine dinucleotide + Beta-Aminopropion aldehyde ⇌ 2 H+ + Nicotinamide adenine dinucleotide - reduced + Beta-Alanine in the mitochondria. Beta-Aminopropion aldehyde:NAD+ oxidoreductase (m), no gene assigned.
- 2-Oxoglutarate + Beta-Alanine ⇌ L-Glutamate + Malonate semialdehyde in the mitochondria. 3-Aminopropanoate:2-oxoglutarate aminotransferase (m) (EC 2.6.1.55), no gene assigned.
- H2O + Prpncoa m ⇌ 3hpcoa c in the mitochondria. 3-Hydroxypropionyl-CoA hydro-lyase, mitochondria (EC 4.2.1.116, 4.2.1.17), no gene assigned.
- H2O + 3hpcoa c ⇌ Coenzyme A + H+ + 3-Hydroxypropanoate in the mitochondria. 3-hydroxyisobutyryl-Coenzyme A hydrolase (mitochondrial) (EC 3.1.2.4), no gene assigned.
- H2O + Prpncoa m ⇌ 3hpcoa c in the peroxisome/glyoxysome. Propenoyl-CoA hydrolase (x) (EC 4.2.1.116, 4.2.1.17), no gene assigned.
- H2O + O2 + Spermidine ⇌ 4-Aminobutanal + Hydrogen peroxide + 1 3 Diaminopropane in the cytosol. Spermidine:(acceptor) oxidoreductase, no gene assigned.
- H2O + O2 + 1 3 Diaminopropane ⇌ Hydrogen peroxide + Ammonium + Beta-Aminopropion aldehyde in the cytosol. 1,3-Diaminopropane:oxygen oxidoreductase (deaminating), no gene assigned.

Subsystem: beta-Alanine metabolism